Ec_iAF1260_anaerobic_glc10_acetate (desmondlun/MOST): genome-scale metabolic model of Escherichia coli str. K-12 substr. MG1655
File Ec_iAF1260_anaerobic_glc10_acetate.xml in the GitHub repository desmondlun/MOST.

The model has 2382 reactions, 1972 metabolites and 1260 genes. Metabolites by compartment: cytosol 951, extra_organism 603, periplasm 418.

Subsystems (reactions, genes):
- Transport  Inner Membrane: 307, 232
- Exchange and demand reactions: 304, 0
- Transport  Outer Membrane Porin: 247, 4
- Glycerophospholipid Metabolism: 225, 20
- Alternate Carbon Metabolism: 182, 161
- Cofactor and Prosthetic Group Biosynthesis: 162, 139
- Cell Envelope Biosynthesis: 134, 53
- Nucleotide Salvage Pathway: 131, 67
- Inorganic Ion Transport and Metabolism: 105, 74
- Lipopolysaccharide Biosynthesis  Recycling: 68, 47
- Oxidative Phosphorylation: 52, 94
- Arginine and Proline Metabolism: 44, 39
- Membrane Lipid Metabolism: 42, 15
- Transport  Outer Membrane: 39, 25
- Murein Recycling: 38, 28
- Unassigned: 25, 32
- Purine and Pyrimidine Biosynthesis: 24, 22
- Tyrosine  Tryptophan  and Phenylalanine Metabolism: 22, 24
- GlycolysisGluconeogenesis: 22, 32
- tRNA Charging: 20, 22
- Threonine and Lysine Metabolism: 18, 19
- Valine  Leucine  and Isoleucine Metabolism: 15, 16
- Murein Biosynthesis: 15, 9
- Methionine Metabolism: 14, 14
- Glycine and Serine Metabolism: 14, 15
- Nitrogen Metabolism: 13, 16
- Citric Acid Cycle: 13, 22
- Cysteine Metabolism: 13, 24
- Alanine and Aspartate Metabolism: 10, 11
- Histidine Metabolism: 10, 9
- Pentose Phosphate Pathway: 10, 13
- Pyruvate Metabolism: 9, 36
- Methylglyoxal Metabolism: 8, 8
- Anaplerotic Reactions: 8, 10
- Folate Metabolism: 6, 8
- Glutamate Metabolism: 4, 7
- Glyoxylate Metabolism: 4, 4
- Glutamate metabolism: 2, 4
- tRNA charging: 2, 2
- Reactions with no subsystem: 1, 0

Biomass reaction E coli biomass objective function iAF1260 core with 5981 GAM estimate: 0.000223 10 Formyltetrahydrofolate [cytosol] + 0.000223 2 Octaprenyl 6 hydroxyphenol [cytosol] + 0.5137 L Alanine [cytosol] + 0.000223 S Adenosyl L methionine [cytosol] + 0.2958 L Arginine [cytosol] + 0.2411 L Asparagine [cytosol] + 0.2411 L Aspartate [cytosol] + 59.984 ATP [cytosol] + 0.004737 Calcium [cytosol] + 0.004737 Chloride [cytosol] + 0.000576 Coenzyme A [cytosol] + 0.003158 Co2 [cytosol] + 0.1335 CTP [cytosol] + 0.003158 Cu2 [cytosol] + 0.09158 L Cysteine [cytosol] + 0.02617 dATP [cytosol] + 0.02702 dCTP [cytosol] + 0.02702 dGTP [cytosol] + 0.02617 dTTP [cytosol] + 0.000223 Flavin adenine dinucleotide oxidized [cytosol] + 0.007106 Fe2 [cytosol] + 0.007106 Fe3 [cytosol] + 0.2632 L Glutamine [cytosol] + 0.2632 L Glutamate [cytosol] + 0.6126 Glycine [cytosol] + 0.2151 GTP [cytosol] + 54.462 H2O [cytosol] + 0.09474 L Histidine [cytosol] + 0.2905 L Isoleucine [cytosol] + 0.1776 potassium [cytosol] + 0.4505 L Leucine [cytosol] + 0.3432 L Lysine [cytosol] + 0.1537 L Methionine [cytosol] + 0.007895 magnesium [cytosol] + 0.000223 5 10 Methylenetetrahydrofolate [cytosol] + 0.003158 Mn2 [cytosol] + 0.003158 Molybdate [cytosol] + 0.001831 Nicotinamide adenine dinucleotide [cytosol] + 0.000447 Nicotinamide adenine dinucleotide phosphate [cytosol] + 0.011843 Ammonium [cytosol] + 0.02233 phosphatidylethanolamine dihexadecanoyl n C160 [cytosol] + 0.02632 phosphatidylethanolamine dihexadec 9enoyl n C161 [cytosol] + 0.1759 L Phenylalanine [cytosol] + 0.000223 Protoheme [cytosol] + 0.2211 L Proline [cytosol] + 0.000223 Pyridoxal 5 phosphate [cytosol] + 0.000223 Riboflavin [cytosol] + 0.2158 L Serine [cytosol] + 0.000223 Siroheme [cytosol] + 0.003948 Sulfate [cytosol] + 0.000223 5 6 7 8 Tetrahydrofolate [cytosol] + 0.000223 Thiamine diphosphate [cytosol] + 0.2537 L Threonine [cytosol] + 0.05684 L Tryptophan [cytosol] + 0.1379 L Tyrosine [cytosol] + 5.5e-05 Undecaprenyl diphosphate [cytosol] + 0.1441 UTP [cytosol] + 0.4232 L Valine [cytosol] + 0.003158 Zinc [cytosol] + 0.01945 KDO 2 lipid IV A [extra_organism] + 0.01389 two disacharide linked murein units pentapeptide crosslinked tetrapeptide A2pm D ala middle of chain [periplasm] + 0.04148 phosphatidylethanolamine dihexadecanoyl n C160 [periplasm] + 0.04889 phosphatidylethanolamine dihexadec 9enoyl n C161 [periplasm] => 59.81 ADP [cytosol] + 59.81 H [cytosol] + 59.806 Phosphate [cytosol] + 0.7739 Diphosphate [cytosol]